One subsystem of iEcSMS35_1347 (USDBioinformatics/SBML2DB), a genome-scale metabolic model of Escherichia coli SMS-3-5: 192 reactions and 168 genes.
The model file names no subsystems; reactions are grouped by the subsystem or pathway that their identifiers have in BiGG, VMH, KEGG or MetaCyc, so a group may be only a fragment of its pathway.

reaction | equation | compartment | EC | gene rule | PMID
3-hydroxycinnamate hydroxylase | 3-hydroxycinnamic acid + H+ + Nicotinamide adenine dinucleotide - reduced + O2 -> 2,3-dihydroxicinnamic acid + H2O + Nicotinamide adenine dinucleotide | cytosol | 1.14.13.127 | mhpA | -
2,3-dihydroxycinnamate 1,2-dioxygenase | 2,3-dihydroxicinnamic acid + O2 -> H+ + 2-hydroxy-6-ketononatrienedioate | cytosol | 1.13.11.16 | mhpB | -
2-hydroxy-6-ketononotrienedioate hydrolase | H2O + 2-hydroxy-6-ketononatrienedioate -> Fumarate + H+ + 2-Oxopent-4-enoate | cytosol | 3.7.1.14 | mhpC | -
2-oxopent-4-enoate hydratase | H2O + 2-Oxopent-4-enoate -> 4-Hydroxy-2-oxopentanoate | cytosol | 4.2.1.80 | mhpD | -
4-hydroxy-2-oxopentanoate aldolase | 4-Hydroxy-2-oxopentanoate -> Acetaldehyde + Pyruvate | cytosol | 4.1.2, 4.1.2.n4, 4.1.3.39 | mhpE | -
aldehyde dehydrogenase (acetaldehyde, NAD) | Acetaldehyde + H2O + Nicotinamide adenine dinucleotide -> Acetate + 2 H+ + Nicotinamide adenine dinucleotide - reduced | cytosol | 1.2.1.3, 1.2.1.5 | puuC | -
aldehyde dehydrogenase (acetaldehyde, NADP) | Acetaldehyde + H2O + Nicotinamide adenine dinucleotide phosphate -> Acetate + 2 H+ + Nicotinamide adenine dinucleotide phosphate - reduced | cytosol | 1.2.1.-, 1.2.1.4, 1.2.1.5 | aldB | -
2-dehydro-3-deoxy-6-phosphogalactonate aldolase | 2-Dehydro-3-deoxy-D-galactonate 6-phosphate <-> Glyceraldehyde 3-phosphate + Pyruvate | cytosol | 4.1.2.21, 4.1.2.55 | EcSMS35_4058 | -
Tagatose-bisphosphate aldolase | D-Tagatose 1,6-biphosphate <-> Dihydroxyacetone phosphate + Glyceraldehyde 3-phosphate | cytosol | 4.1.2.40 | (EcSMS35_3429 and agaY) or (EcSMS35_0969 and EcSMS35_0968) | -
L-fuculose 1-phosphate aldolase | L-Fuculose 1-phosphate <-> Dihydroxyacetone phosphate + L-Lactaldehyde | cytosol | 4.1.2.17 | fucA | -
glycerol-3-phosphate dehydrogenase (NADP) | Glycerol 3-phosphate + Nicotinamide adenine dinucleotide phosphate <-> Dihydroxyacetone phosphate + H+ + Nicotinamide adenine dinucleotide phosphate - reduced | cytosol | 1.1.1.94 | EcSMS35_3945 | -
Rhamnulose-1-phosphate aldolase | L-Rhamnulose 1-phosphate <-> Dihydroxyacetone phosphate + L-Lactaldehyde | cytosol | 4.1.2.19 | rhaD | -
lactaldehyde dehydrogenase | H2O + L-Lactaldehyde + Nicotinamide adenine dinucleotide -> 2 H+ + L-Lactate + Nicotinamide adenine dinucleotide - reduced | cytosol | 1.2.1.22 | aldA | -
lacaldehyde reductase (S-propane-1,2-diol forming) | H+ + L-Lactaldehyde + Nicotinamide adenine dinucleotide - reduced <-> (S)-Propane-1,2-diol + Nicotinamide adenine dinucleotide | cytosol | 1.1.1.77 | fucO | -
methylisocitrate lyase | methylisocitrate <-> Pyruvate + Succinate | cytosol | 4.1.3.30 | prpB | -
Propanoyl-CoA: succinate CoA-transferase | Propanoyl-CoA + Succinate -> Propionate (n-C3:0) + Succinyl-CoA | cytosol | 2.8.3.1 | EcSMS35_3057 | -
acetate-CoA ligase (ADP-forming) | ATP + Coenzyme A + Propionate (n-C3:0) -> ADP + Phosphate + Propanoyl-CoA | cytosol | 6.2.1.13 | acsA | -
2-methylcitrate synthase | H2O + Oxaloacetate + Propanoyl-CoA -> 2-Methylcitrate + Coenzyme A + H+ | cytosol | 2.3.3.5 | prpC | -
2-methylcitrate dehydratase | 2-Methylcitrate -> cis-2-Methylaconitate + H2O | cytosol | 4.2.1.79 | prpD | -
2-methylisocitrate dehydratase | cis-2-Methylaconitate + H2O <-> methylisocitrate | cytosol | 4.2.1.99 | acnB | -
Phosphate acetyltransferase | Phosphate + Propanoyl-CoA -> Coenzyme A + Propanoyl phosphate | cytosol | 2.3.1.222, 2.3.1.8 | pta | -
Propionate kinase | ADP + Propanoyl phosphate <-> ATP + Propionate (n-C3:0) | cytosol | 2.7.2.15 | tdcD | -
Methylmalonyl-CoA mutase | Succinyl-CoA -> (S)-Methylmalonyl-CoA | cytosol | - | msm | -
Methylmalonyl-CoA decarboxylase | H+ + (S)-Methylmalonyl-CoA -> CO2 + Propanoyl-CoA | cytosol | 4.1.1.41, 4.1.1.9 | EcSMS35_3055 | -
Methylmalonyl-CoA mutase | Succinyl-CoA -> (R)-Methylmalonyl-CoA | cytosol | 5.4.99.2 | msm | -
3-(3-hydroxy-phenyl)propionate hydroxylase | 3-(3-hydroxy-phenyl)propionate + H+ + Nicotinamide adenine dinucleotide - reduced + O2 -> 3-(2,3-Dihydroxyphenyl)propanoate + H2O + Nicotinamide adenine dinucleotide | cytosol | 1.14.13.127 | mhpA | -
2,3-dihydroxypheylpropionate 1,2-dioxygenase | 3-(2,3-Dihydroxyphenyl)propanoate + O2 -> H+ + 2-Hydroxy-6-oxonona-2,4-diene-1,9-dioate | cytosol | 1.13.11.16 | mhpB | -
2-hydroxy-6-ketonona-2,4-dienedioic acid hydrolase | H2O + 2-Hydroxy-6-oxonona-2,4-diene-1,9-dioate -> H+ + 2-Oxopent-4-enoate + Succinate | cytosol | 3.7.1.14 | mhpC | -
arabinose-5-phosphate isomerase | D-Ribulose 5-phosphate <-> D-Arabinose 5-phosphate | cytosol | 5.3.1.13 | kdsD or gutQ | -
alpha-amylase | 1,4-alpha-D-glucan -> Maltohexaose | cytosol | - | amyA | -
Amylomaltase (maltohexaose) | Maltose + Maltohexaose -> D-Glucose + Maltoheptaose | cytosol | 2.4.1.25 | malQ | -
D-glucose O-acetyltransferase | Acetyl-CoA + D-Glucose <-> 6-Acetyl-D-glucose + Coenzyme A | cytosol | 2.3.1.79 | maa | -
xylose isomerase | D-Glucose <-> D-Fructose | cytosol | 5.3.1.5 | xylA | -
hexokinase (D-fructose:ATP) | ATP + D-Fructose -> ADP + D-Fructose 6-phosphate + H+ | cytosol | 2.7.1.1, 2.7.1.4 | mak | -
Allulose 6-phosphate epimerase | Allulose 6-phosphate <-> D-Fructose 6-phosphate | cytosol | 5.1.3, 5.1.3.- | alsE | -
D-fructose 6-phosphate phosphatase | D-Fructose 6-phosphate + H2O -> D-Fructose + Phosphate | cytosol | - | supH | -
mannitol-1-phosphate 5-dehydrogenase | D-Mannitol 1-phosphate + Nicotinamide adenine dinucleotide <-> D-Fructose 6-phosphate + H+ + Nicotinamide adenine dinucleotide - reduced | cytosol | 1.1.1.17 | mtlD | -
mannose-6-phosphate isomerase | D-Mannose 6-phosphate <-> D-Fructose 6-phosphate | cytosol | 5.3.1.8 | manA | -
sorbitol-6-phosphate dehydrogenase | Nicotinamide adenine dinucleotide + D-Sorbitol 6-phosphate <-> D-Fructose 6-phosphate + H+ + Nicotinamide adenine dinucleotide - reduced | cytosol | 1.1.1.140 | srlD | -
Maltodextrin glucosidase (maltoheptaose) | H2O + Maltoheptaose -> D-Glucose + Maltohexaose | cytosol | 3.2.1.20 | malZ | -
Maltodextrin glucosidase (maltohexaose) | H2O + Maltohexaose -> D-Glucose + Maltopentaose | cytosol | 3.2.1.20 | malZ | -
Amylomaltase (maltopentaose) | Maltose + Maltopentaose -> D-Glucose + Maltohexaose | cytosol | 2.4.1.25 | malQ | -
Maltodextrin phosphorylase (maltohexaose) | Maltohexaose + Phosphate <-> D-Glucose 1-phosphate + Maltopentaose | cytosol | 2.4.1.1 | malP | -
Maltodextrin phosphorylase (maltopentaose) | Maltopentaose + Phosphate <-> D-Glucose 1-phosphate + Maltotetraose | cytosol | 2.4.1.1 | malP | -
Maltodextrin phosphorylase (maltoheptaose) | Maltoheptaose + Phosphate <-> D-Glucose 1-phosphate + Maltohexaose | cytosol | 2.4.1.1 | malP | -
phosphoglucomutase | D-Glucose 1-phosphate <-> D-Glucose 6-phosphate | cytosol | 5.4.2.2, 5.4.2.5, 5.4.2.8 | EcSMS35_2812 or pgm | -
alpha,alpha-trehalose-phosphate synthase (UDP-forming) | D-Glucose 6-phosphate + UDPglucose -> H+ + alpha,alpha'-Trehalose 6-phosphate + UDP | cytosol | 2.4.1.15 | otsA | -
trehalose-6-phosphate hydrolase | H2O + alpha,alpha'-Trehalose 6-phosphate -> D-Glucose 6-phosphate + D-Glucose | cytosol | 3.2.1.122, 3.2.1.93 | treC | -
trehalose-phosphatase | H2O + alpha,alpha'-Trehalose 6-phosphate -> Phosphate + Trehalose | cytosol | 3.1.3.12 | otsB | -
alpha,alpha-trehalase | H2O + Trehalose -> 2 D-Glucose | cytosol | 3.2.1.28 | treF | -
UDPglucose--hexose-1-phosphate uridylyltransferase | alpha-D-Galactose 1-phosphate + UDPglucose <-> D-Glucose 1-phosphate + UDPgalactose | cytosol | 2.7.7.12 | galT | -
UDPglucose 4-epimerase | UDPglucose <-> UDPgalactose | cytosol | 5.1.3.2 | galE | -
Amylomaltase (maltotetraose) | Maltose + Maltotetraose -> D-Glucose + Maltopentaose | cytosol | 2.4.1.25 | malQ | -
Maltodextrin glucosidase (maltopentaose) | H2O + Maltopentaose -> D-Glucose + Maltotetraose | cytosol | 3.2.1.20, 3.2.1.74 | malZ | -
Maltodextrin glucosidase (maltotetraose) | H2O + Maltotetraose -> D-Glucose + Maltotriose | cytosol | - | malZ | -
Amylomaltase (maltotriose) | Maltose + Maltotriose -> D-Glucose + Maltotetraose | cytosol | 2.4.1.25 | malQ | -
Maltodextrin glucosidase (maltotriose) | H2O + Maltotriose -> D-Glucose + Maltose | cytosol | 3.2.1.20 | malZ | -
maltose O-acetyltransferase | Acetyl-CoA + Maltose <-> Acetyl-maltose + Coenzyme A | cytosol | 2.3.1.79 | maa | -
alpha-amylase (periplasm) | 1,4-alpha-D-glucan -> Maltohexaose | periplasm | - | malS | -
Arbutin 6-phosphate glucohydrolase | Arbutin 6-phosphate + H2O -> D-Glucose 6-phosphate + Hydroquinone | cytosol | 3.2.1.86 | bglA | -
acetyl-CoA:acetoacetyl-CoA transferase | Acetoacetate + Acetyl-CoA -> Acetoacetyl-CoA + Acetate | cytosol | 2.8.3.8, 2.8.3.9 | pcaI and EcSMS35_2371 | -
Galactosamine-6-phosphate isomerase | M N Acetyl D galactosamine 6 phosphate - -> D-Tagatose 6-phosphate | cytosol | - | EcSMS35_3440 | -
Galactitol-1-phosphate dehydrogenase | Galactitol 1-phosphate + Nicotinamide adenine dinucleotide <-> H+ + Nicotinamide adenine dinucleotide - reduced + D-Tagatose 6-phosphate | cytosol | 1.1.1.251, 1.1.1. | gatD | -
Phosphofructokinase | ATP + D-Tagatose 6-phosphate -> ADP + H+ + D-Tagatose 1,6-biphosphate | cytosol | 2.7.1.11, 2.7.1.144, 2.7.1.56 | pfkA | -
N-acetylmuramate 6-phosphate hydrolase | N-acetylmuramate 6-phosphate + H2O -> N-Acetyl-D-glucosamine 6-phosphate + D-Lactate | cytosol | 4.2.1.126 | murQ | -
N-acetylglucosamine-6-phosphate deacetylase | N-Acetyl-D-glucosamine 6-phosphate + H2O -> Acetate + D-Glucosamine 6-phosphate | cytosol | 3.5.1.25 | nagA2 | -
glucosamine-6-phosphate deaminase | D-Glucosamine 6-phosphate + H2O -> D-Fructose 6-phosphate + Ammonium | cytosol | 3.5.99.6 | nagB | -
N-acetylmannosamine 6-phosphate epimerase | N-Acetyl-D-mannosamine 6-phosphate <-> N-Acetyl-D-glucosamine 6-phosphate | cytosol | 5.1.3.9 | EcSMS35_3518 | -
N-Acetylneuraminate lyase | N-Acetylneuraminate -> N-Acetyl-D-mannosamine + Pyruvate | cytosol | 4.1.3.3 | nanA | -
N-acetyl-D-mannosamine kinase | N-Acetyl-D-mannosamine + ATP -> N-Acetyl-D-mannosamine 6-phosphate + ADP + H+ | cytosol | 2.7.1.60 | EcSMS35_3517 | -
adenosine hydrolase | Adenosine + H2O -> Adenine + D-Ribose | cytosol | 3.2.2.1, 3.2.2.7, 3.2.2.8 | rihC | -
ribokinase | ATP + D-Ribose -> ADP + H+ + alpha-D-Ribose 5-phosphate | cytosol | 2.7.1.15 | rbsK | -
phosphopentomutase | alpha-D-Ribose 1-phosphate <-> alpha-D-Ribose 5-phosphate | cytosol | 5.4.2, 5.4.2.2, 5.4.2.7 | EcSMS35_3656 or deoB | -
ribose 5-phosphate phosphatase | H2O + alpha-D-Ribose 5-phosphate -> Phosphate + D-Ribose | cytosol | - | supH | -
alcohol dehydrogenase (glycerol) | D-Glyceraldehyde + H+ + Nicotinamide adenine dinucleotide - reduced <-> Glycerol + Nicotinamide adenine dinucleotide | cytosol | 1.1.1.21, 1.1.1.72 | adhC | -
Glycerol dehydrogenase | Glycerol + Nicotinamide adenine dinucleotide -> Dihydroxyacetone + H+ + Nicotinamide adenine dinucleotide - reduced | cytosol | 1.1.1.6 | gldA | -
Dihydroxyacetone phosphotransferase | Dihydroxyacetone + Phosphoenolpyruvate -> Dihydroxyacetone phosphate + Pyruvate | cytosol | 2.7.1.121 | ptsH and dhaL and dhaK and dhaM and ptsI | -
glycerol kinase | ATP + Glycerol -> ADP + Glycerol 3-phosphate + H+ | cytosol | 2.7.1.30 | glpK | -
glycerol-3-phosphatase | Glycerol 3-phosphate + H2O -> Glycerol + Phosphate | cytosol | 3.1.3.2, 3.1.3.21 | supH | -
aldehyde dehydrogenase (propanal, NADP) | H2O + Nicotinamide adenine dinucleotide phosphate + Propanal -> 2 H+ + Nicotinamide adenine dinucleotide phosphate - reduced + Propionate (n-C3:0) | cytosol | - | aldB | -
aldehyde dehydrogenase (butanal, NAD) | Butanal + H2O + Nicotinamide adenine dinucleotide -> Butyrate (n-C4:0) + 2 H+ + Nicotinamide adenine dinucleotide - reduced | cytosol | - | - | -
Acetyl-CoA:butyrate-CoA transferase | Acetyl-CoA + Butyrate (n-C4:0) -> Acetate + Butanoyl-CoA | cytosol | 2.8.3.8 | pcaI and EcSMS35_2371 | -
Allose kinase | D-Allose + ATP -> ADP + D-Allose 6-phosphate + H+ | cytosol | 2.7.1.55 | alsK | -
Allose 6-phosphate isomerase | D-Allose 6-phosphate <-> Allulose 6-phosphate | cytosol | 5.3.1.6 | rpiB | -
allantoate amidohydrolase | Allantoate + 2 H2O + 2 H+ -> CO2 + 2 Ammonium + (-)-Ureidoglycolate | cytosol | 3.5.3.9 | allC | -
ureidoglycolate dehydrogenase | Nicotinamide adenine dinucleotide + (-)-Ureidoglycolate -> H+ + Nicotinamide adenine dinucleotide - reduced + Oxalureate | cytosol | 1.1.1.154, 1.1.1.350 | allD | -
altronate hydrolase | D-Altronate -> 2-Dehydro-3-deoxy-D-gluconate + H2O | cytosol | 4.2.1.7 | uxaA | -
2-dehydro-3-deoxygluconokinase | 2-Dehydro-3-deoxy-D-gluconate + ATP -> 2-Dehydro-3-deoxy-D-gluconate 6-phosphate + ADP + H+ | cytosol | 2.7.1.178, 2.7.1.45 | kdgK | -
L-fucose isomerase | D-Arabinose <-> D-Ribulose | cytosol | 5.3.1.3 | fucI | -
L-arabinose isomerase | L-Arabinose <-> L-Ribulose | cytosol | 5.3.1.4, 5.3.1.5 | araA | -
L-ribulokinase (L-ribulose) | ATP + L-Ribulose -> ADP + H+ + L-Ribulose 5-phosphate | cytosol | 2.7.1.16 | araB | -
L-ribulose-phosphate 4-epimerase | L-Ribulose 5-phosphate <-> D-Xylulose 5-phosphate | cytosol | 5.1.3.4 | sgbE or ulaF or araD | -
L-ascorbate 6-phosphate lactonase | L-ascorbate-6-phosphate + H2O -> 3-keto-L-gulonate-6-phosphate + H+ | cytosol | 3.1.1, 3.1.1.- | EcSMS35_4663 | -
3-keto-L-gulonate 6-phosphate decarboxylase | 3-keto-L-gulonate-6-phosphate + H+ -> CO2 + L-Xylulose 5-phosphate | cytosol | 4.1.1.85 | EcSMS35_4667 or sgbH | -
L-xylulose 5-phosphate 3-epimerase | L-Xylulose 5-phosphate -> L-Ribulose 5-phosphate | cytosol | 5.-.-.-, 5.1.3.22 | ulaE | -
chitobiose-6-phosphate hydrolase | chitobiose-6-phosphate + H2O -> N-Acetyl-D-glucosamine 6-phosphate + N-Acetyl-D-glucosamine | cytosol | - | chbF | - Closed in the default model.
Cinnamate dioxygenase | trans-Cinnamate + H+ + Nicotinamide adenine dinucleotide - reduced + O2 -> cis-3-(3-carboxyethenyl)-3,5-cyclohexadiene-1,2-diol + Nicotinamide adenine dinucleotide | cytosol | 1.14.12.19 | hcaC and hcaE and hcaF and hcaD | -
2,3-dihydroxycinnamate dehydrogenase | cis-3-(3-carboxyethenyl)-3,5-cyclohexadiene-1,2-diol + Nicotinamide adenine dinucleotide -> 2,3-dihydroxicinnamic acid + H+ + Nicotinamide adenine dinucleotide - reduced | cytosol | 1.3.1.87 | hcaB | -
R cellobiose - hydrolase | M Cellobiose 6 phosphate - -> D-Glucose 6-phosphate + D-Glucose | cytosol | 3.2.1.86 | EcSMS35_1637 | -
R cellobiose - hydrolase | cellobiose -> 2 D-Glucose | cytosol | 3.2.1.21, 3.2.1.74 | EcSMS35_1637 | -
Cytidine hydrolase | Cytidine + H2O -> Cytosine + D-Ribose | cytosol | 3.2.2.3, 3.2.2.8 | EcSMS35_0672 or EcSMS35_2309 or rihC | -
2,3-diaminopropionate amonnia lyase | 2,3-diaminopropionate + H2O -> 2 Ammonium + Pyruvate | cytosol | 4.3.1.15 | EcSMS35_3004 | -
diacetylchitobiose-6-phosphate hydrolase | diacetylchitobiose-6-phosphate + H2O -> N-Acetyl-D-glucosamine 6-phosphate + N-Acetyl-D-glucosamine | cytosol | - | chbF | -
2,3-dehydroadipyl-CoA hydratase | 2,3-dehydroadipyl-CoA + H2O -> (3S)-3-Hydroxyadipyl-CoA | cytosol | 4.2.1.17 | fadB or fadJ | -
dihydropteridine reductase | 6,7-Dihydropteridine + 3 H+ + Nicotinamide adenine dinucleotide phosphate - reduced -> Nicotinamide adenine dinucleotide phosphate + 5,6,7,8-tetrahydropteridine | cytosol | 1.5.1.34 | nfnB | - Closed in the default model.
dihydropteridine reductase (NADH) | 6,7-Dihydropteridine + 3 H+ + Nicotinamide adenine dinucleotide - reduced -> Nicotinamide adenine dinucleotide + 5,6,7,8-tetrahydropteridine | cytosol | 1.5.1.34 | nfnB | - Closed in the default model.
2,5-diketo-D-gluconate reductase | 2,5-diketo-D-gluconate + H+ + Nicotinamide adenine dinucleotide phosphate - reduced -> 2-Dehydro-L-gulonate + Nicotinamide adenine dinucleotide phosphate | cytosol | - | dkgB or dkgA | -
2-Dehydro-L-gulonate reductase to gluconate (NADH) | 2-Dehydro-L-gulonate + H+ + Nicotinamide adenine dinucleotide - reduced -> D-Gluconate + Nicotinamide adenine dinucleotide | cytosol | - | tkrA | -
5-dehydro-D-gluconate reductase | 5-Dehydro-D-gluconate + H+ + Nicotinamide adenine dinucleotide phosphate - reduced <-> D-Gluconate + Nicotinamide adenine dinucleotide phosphate | cytosol | 1.1.1, 1.1.1.69 | idnO | -
gluconokinase | ATP + D-Gluconate -> 6-Phospho-D-gluconate + ADP + H+ | cytosol | 2.7.1.12 | idnK or gntK | -
2-Dehydro-L-gulonate reductase to gluconate (NADPH) | 2-Dehydro-L-gulonate + H+ + Nicotinamide adenine dinucleotide phosphate - reduced -> D-Gluconate + Nicotinamide adenine dinucleotide phosphate | cytosol | - | tkrA | -
2-dehydro-L-gulonate reductase (NADH) | 2-Dehydro-L-gulonate + H+ + Nicotinamide adenine dinucleotide - reduced -> L-Idonate + Nicotinamide adenine dinucleotide | cytosol | - | tkrA | -
L-idonate 5-dehydrogenase | 5-Dehydro-D-gluconate + H+ + Nicotinamide adenine dinucleotide - reduced <-> L-Idonate + Nicotinamide adenine dinucleotide | cytosol | 1.1.1.264, 1.1.1.366 | idnD | -
2-dehydro-L-gulonate reductase (NADPH) | 2-Dehydro-L-gulonate + H+ + Nicotinamide adenine dinucleotide phosphate - reduced -> L-Idonate + Nicotinamide adenine dinucleotide phosphate | cytosol | - | tkrA | -
2,5-diketo-D-gluconate reductase (NADH) | 2,5-diketo-D-gluconate + H+ + Nicotinamide adenine dinucleotide - reduced -> 5-Dehydro-D-gluconate + Nicotinamide adenine dinucleotide | cytosol | - | tkrA | -
L-indonate 5-dehydrogenase (NADP) | 5-Dehydro-D-gluconate + H+ + Nicotinamide adenine dinucleotide phosphate - reduced -> L-Idonate + Nicotinamide adenine dinucleotide phosphate | cytosol | 1.1.1.264 | idnD | -
2,5-diketo-D-gluconate reductase (NADPH) | 2,5-diketo-D-gluconate + H+ + Nicotinamide adenine dinucleotide phosphate - reduced -> 5-Dehydro-D-gluconate + Nicotinamide adenine dinucleotide phosphate | cytosol | 1.1.1, 1.1.1.215 | tkrA | -
2,3 dioxo-L-gulonate reductase | 2,3-Dioxo-L-gulonate + H+ + Nicotinamide adenine dinucleotide - reduced -> 3-Dehydro-L-gulonate + Nicotinamide adenine dinucleotide | cytosol | 1.1.1.130 | dlgD | -
3-keto-L-gulonate kinase | 3-Dehydro-L-gulonate + ATP -> 3-keto-L-gulonate-6-phosphate + ADP + H+ | cytosol | 2.7.1.53 | lyx | -
D(-)-tartrate dehydratase | D-tartrate -> H2O + Oxaloacetate | cytosol | 4.2.1.81 | fumA | -
L-fucose isomerase | L-Fucose <-> L-fuculose | cytosol | 5.3.1.3 | fucI | -
L-fuculokinase | ATP + L-fuculose -> ADP + L-Fuculose 1-phosphate + H+ | cytosol | 2.7.1.51 | fucK | -
beta-fructofuranosidase | H2O + Sucrose 6-phosphate -> D-Fructose + D-Glucose 6-phosphate | cytosol | 3.2.1.26 | scrB or rafD | -
fructose-1-phosphate kinase | ATP + D-Fructose 1-phosphate -> ADP + D-Fructose 1,6-bisphosphate + H+ | cytosol | 2.7.1.56 | fruK | -
glycerol-2-phosphate phosphatase | Glycerol 2-phosphate + H2O -> Glycerol + Phosphate | cytosol | 3.1.3.19 | suhB | -
glycerol 2-phosphate phosphatase (periplasmic) | Glycerol 2-phosphate + H2O -> Glycerol + Phosphate | periplasm | 3.1.3.19 | aphA | -
galactarate dehydratase | D-Galactarate -> 5-Dehydro-4-deoxy-D-glucarate + H2O | cytosol | 4.2.1.42 | garD | -
5-dehydro-4-deoxyglucarate aldolase | 5-Dehydro-4-deoxy-D-glucarate -> 2-Hydroxy-3-oxopropanoate + Pyruvate | cytosol | 4.1.2.20 | garL | -
hydroxypyruvate isomerase | Hydroxypyruvate <-> 2-Hydroxy-3-oxopropanoate | cytosol | 5.3.1.22 | hyi | -
tartronate semialdehyde reductase | 2-Hydroxy-3-oxopropanoate + H+ + Nicotinamide adenine dinucleotide - reduced <-> (R)-Glycerate + Nicotinamide adenine dinucleotide | cytosol | 1.1.1, 1.1.1.60 | EcSMS35_0552 or garR | -
L-galactonate oxidoreductase | L-Galactonate + Nicotinamide adenine dinucleotide -> H+ + Nicotinamide adenine dinucleotide - reduced + D-Tagaturonate | cytosol | 1.1.1. | EcSMS35_4903 | -
glucuronate isomerase (D-galacturonate) | D-Galacturonate <-> D-Tagaturonate | cytosol | 5.3.1.12 | uxaC | -
tagaturonate reductase | D-Altronate + Nicotinamide adenine dinucleotide <-> H+ + Nicotinamide adenine dinucleotide - reduced + D-Tagaturonate | cytosol | 1.1.1.58 | uxaB | -
galactonate dehydratase | D-Galactonate -> 2-Dehydro-3-deoxy-D-galactonate + H2O | cytosol | 4.2.1.140, 4.2.1.6 | EcSMS35_4057 | -
2-dehydro-3-deoxygalactonokinase | 2-Dehydro-3-deoxy-D-galactonate + ATP -> 2-Dehydro-3-deoxy-D-galactonate 6-phosphate + ADP + H+ | cytosol | 2.7.1.178, 2.7.1.58 | dgoK_1 | -
aldose-1-epimerase | beta D-Galactose -> D-Galactose | periplasm | 5.1.3.3 | galM | -
a-galactosidase (melibiose) | H2O + Melibiose -> D-Galactose + D-Glucose | cytosol | 3.2.1.22 | melA | -
galactokinase | ATP + D-Galactose <-> ADP + alpha-D-Galactose 1-phosphate + H+ | cytosol | 2.7.1.6 | wcaK or galK | -
glucarate dehydratase | D-Glucarate -> 5-Dehydro-4-deoxy-D-glucarate + H2O | cytosol | 4.2.1.40 | EcSMS35_2926 or EcSMS35_2925 | -
glucuronate isomerase (D-glucuronate) | D-Glucuronate <-> D-Fructuronate | cytosol | 5.3.1.12 | uxaC | -
Mannonate oxidoreductase | D-Mannonate + Nicotinamide adenine dinucleotide <-> D-Fructuronate + H+ + Nicotinamide adenine dinucleotide - reduced | cytosol | 1.1.1.57 | uxuB | -
Hydroxypyruvate reductase (NADH) | H+ + Hydroxypyruvate + Nicotinamide adenine dinucleotide - reduced -> (R)-Glycerate + Nicotinamide adenine dinucleotide | cytosol | 1.1.1.26, 1.1.1.29, 1.1.1.81 | EcSMS35_2100 or tkrA | -
Hydroxypyruvate reductase (NADPH) | H+ + Hydroxypyruvate + Nicotinamide adenine dinucleotide phosphate - reduced -> (R)-Glycerate + Nicotinamide adenine dinucleotide phosphate | cytosol | 1.1.1, 1.1.1.79, 1.1.1.81 | EcSMS35_2100 or tkrA | -
Acetyl-CoA:hexanoate-CoA transferase | Acetyl-CoA + Hexanoate (n-C6:0) -> Acetate + Hexanoyl-CoA (n-C6:0CoA) | cytosol | 2.8.3.8 | pcaI and EcSMS35_2371 | -
b-galactosidase | H2O + Lactose -> D-Galactose + D-Glucose | cytosol | 3.2.1.108, 3.2.1.23 | lacZ | -
b-galactosidase | H2O + Lactose -> D-Galactose + D-Glucose | periplasm | 3.2.1.108, 3.2.1.23 | bglX | -
Lyxose isomerase | L-Lyxose -> L-Xylulose | cytosol | 5.3.1.- | rhaA | -
L-xylulokinase | ATP + L-Xylulose -> ADP + H+ + L-Xylulose 5-phosphate | cytosol | 2.7.1.53 | araB or lyx | -
malate decarboxylating oxidoreductase (decarboxylating) | D-Malate + Nicotinamide adenine dinucleotide -> CO2 + Nicotinamide adenine dinucleotide - reduced + Pyruvate | cytosol | 1.1.1.83 | ttuC | -
D-mannonate hydrolyase | D-Mannonate -> 2-Dehydro-3-deoxy-D-gluconate + H2O | cytosol | 4.2.1.8 | uxuA | -
2-Oxobutanoate formate lyase | 2-Oxobutanoate + Coenzyme A -> Formate + Propanoyl-CoA | cytosol | 2.3.1, 2.3.1.54 | (pflA and pflB2) or (pflB2 and pflA and grcA) or (pflA and pflB1) | -
Formyl-CoA Transferase | Formyl-CoA + Oxalate <-> Formate + Oxalyl-CoA | cytosol | 2.8.3.16 | frc | -
Oxalyl-CoA decarboxylase | H+ + Oxalyl-CoA -> CO2 + Formyl-CoA | cytosol | 4.1.1.8 | EcSMS35_2523 | -
Phosphoglycolate phosphatase | 2-Phosphoglycolate + H2O -> Glycolate + Phosphate | cytosol | 3.1.3.18 | gph | -
Glycolate oxidase | Glycolate + Ubiquinone-8 -> Glyoxylate + Ubiquinol-8 | cytosol | - | glcF and glcD and glcE | -
Glycolate oxidase | Glycolate + Menaquinone 8 -> Glyoxylate + Menaquinol 8 | cytosol | - | glcF and glcD and glcE | -
Glycolate oxidase | 2-Demethylmenaquinone 8 + Glycolate -> 2-Demethylmenaquinol 8 + Glyoxylate | cytosol | - | glcF and glcD and glcE | -
Phytase (periplasm) | 6 H2O + myo-Inositol hexakisphosphate -> myo-Inositol + 6 Phosphate | periplasm | - | appA | -
phosphomannomutase | D-Mannose 1-phosphate <-> D-Mannose 6-phosphate | cytosol | 5.4.2.8 | cpsG | -
mannose 6-phosphate phosphatase | H2O + D-Mannose 6-phosphate -> D-Mannose + Phosphate | cytosol | - | supH | -
hexokinase (D-mannose:ATP) | ATP + D-Mannose -> ADP + H+ + D-Mannose 6-phosphate | cytosol | 2.7.1.1, 2.7.1.7 | - | -
phosphopentomutase 2 (deoxyribose) | 2-Deoxy-D-ribose 1-phosphate <-> 2-Deoxy-D-ribose 5-phosphate | cytosol | 5.4.2.7 | deoB | -
deoxyribose-phosphate aldolase | 2-Deoxy-D-ribose 5-phosphate -> Acetaldehyde + Glyceraldehyde 3-phosphate | cytosol | 4.1.2.4 | deoC | -
Phenylpropanoate Dioxygenase | H+ + Nicotinamide adenine dinucleotide - reduced + O2 + Phenylpropanoate -> cis-3-(3-carboxyethyl)-3,5-cyclohexadiene-1,2-diol + Nicotinamide adenine dinucleotide | cytosol | 1.14.12.19 | hcaC and hcaE and hcaF and hcaD | -
2,3-dihydroxyphenylpropionate dehydrogenase | cis-3-(3-carboxyethyl)-3,5-cyclohexadiene-1,2-diol + Nicotinamide adenine dinucleotide -> 3-(2,3-Dihydroxyphenyl)propanoate + H+ + Nicotinamide adenine dinucleotide - reduced | cytosol | 1.3.1.87 | hcaB | -
ribose 1-phosphokinase | ATP + alpha-D-Ribose 1-phosphate -> ADP + H+ + D-Ribose 1,5-bisphosphate | cytosol | - | - | -
ribose-1,5-bisphosphokinase | ATP + D-Ribose 1,5-bisphosphate -> ADP + 5-Phospho-alpha-D-ribose 1-diphosphate | cytosol | 2.7.4.23 | phnN | -
ribose 5-phosphate phosphatase | H2O + alpha-D-Ribose 5-phosphate -> Phosphate + D-Ribose | periplasm | - | aphA | -
L-rhamnose isomerase | L-Rhamnose <-> L-Rhamnulose | cytosol | 5.3.1.14 | rhaA | -
rhamnulokinase | ATP + L-Rhamnulose -> ADP + H+ + L-Rhamnulose 1-phosphate | cytosol | 2.7.1.5 | rhaB | -
R Salicin - hydrolase | H2O + M Salicin - -> 2-(Hydroxymethyl)phenol + D-Glucose | cytosol | 3.2.1.21 | EcSMS35_1637 | -
sucrose hydrolyzing enzyme | H2O + Sucrose -> D-Fructose + D-Glucose | cytosol | 2.4.1.10, 2.4.1.4, 2.4.1.9 | scrB or rafD | -
D Tagatose 1 phosphate kinase | ATP + D-Tagatose 1-phosphate -> ADP + H+ + D-Tagatose 1,6-biphosphate | cytosol | - | pfkB | -
L(+)-tartrate dehydratase | L-tartrate -> H2O + Oxaloacetate | cytosol | 4.2.1.32 | ddtA and ttdB | -
Taurine dioxygenase | 2-Oxoglutarate + O2 + Taurine -> Aminoacetaldehyde + CO2 + H+ + Sulfite + Succinate | cytosol | 1.14.11.17 | tauD | -
alpha,alpha-trehalase (periplasm) | H2O + Trehalose -> 2 D-Glucose | periplasm | 3.2.1.28 | treA | -
UDP-N-acetyl-D-galactosamine pyrophosphohydrolase (periplasm) | H2O + UDP-N-acetyl-D-galactosamine -> N-Acetyl-D-galactosamine 1-phosphate + 2 H+ + UMP | periplasm | 3.6.1.45 | ushA | -
N-acetyl-D-galactosamine 1-phosphatase (periplasm) | N-Acetyl-D-galactosamine 1-phosphate + H2O -> N-Acetyl-D-galactosamine + Phosphate | periplasm | 3.1.3.10 | - | -
UDP-N-acetyl-D-glucosamine pyrophosphohydrolase (periplasm) | H2O + UDP-N-acetyl-D-glucosamine -> N-Acetyl-D-glucosamine 1-phosphate + 2 H+ + UMP | periplasm | 3.6.1.45 | ushA | -
N-acetyl-D-glucosamine 1-phosphatase (periplasm) | N-Acetyl-D-glucosamine 1-phosphate + H2O -> N-Acetyl-D-glucosamine + Phosphate | periplasm | 3.1.3.10 | - | -
UDPgalactose pyrophosphohydrolase | H2O + UDPgalactose -> alpha-D-Galactose 1-phosphate + 2 H+ + UMP | periplasm | 3.6.1.45 | ushA | -
D-galactose 1-phosphatase | alpha-D-Galactose 1-phosphate + H2O -> D-Galactose + Phosphate | periplasm | 3.1.3.94 | agp | -
UDPglucose pyrophosphohydrolase | H2O + UDPglucose -> D-Glucose 1-phosphate + 2 H+ + UMP | periplasm | 3.6.1.45, 3.6.1.8, 3.6.1.9 | ushA | -
UDP-D-glucuronate pyrophosphohydrolase (periplasm) | H2O + UDP-D-glucuronate -> D-Glucuronate 1-phosphate + 2 H+ + UMP | periplasm | - | ushA | -
Glucuronate 1-phosphate phosphatase (periplasm) | D-Glucuronate 1-phosphate + H2O -> D-Glucuronate + Phosphate | periplasm | - | - | -
Uridine hydrolase | H2O + Uridine -> D-Ribose + Uracil | cytosol | 3.2.2.3 | EcSMS35_0672 or EcSMS35_2309 or rihC | -
xylose isomerase | D-Xylose <-> D-Xylulose | cytosol | 5.3.1.5 | xylA | -
xylulokinase | ATP + D-Xylulose -> ADP + H+ + D-Xylulose 5-phosphate | cytosol | 2.7.1.17 | araB or xylB | -
gamma-glutamyl-gamma aminobutyric acid dehydrogenase | gamma-glutamyl-gamma-butyraldehyde + H2O + Nicotinamide adenine dinucleotide phosphate <-> gamma-glutamyl-gamma aminobutyric acid + 2 H+ + Nicotinamide adenine dinucleotide phosphate - reduced | cytosol | 1.2.1.- | puuC | -
gamma-glutamyl-gamma-aminobutyric acid hydrolase | gamma-glutamyl-gamma aminobutyric acid + H2O -> 4-Aminobutanoate + L-Glutamate | cytosol | 3.5.1.94 | puuD | -
gamma glutamyl putrescine synthase | ATP + L-Glutamate + Putrescine -> ADP + gamma-glutamyl-putrescine + H+ + Phosphate | cytosol | 6.3.1.11 | puuA | -
gamma glutamyl putrescine oxidase | gamma-glutamyl-putrescine + H2O + O2 -> gamma-glutamyl-gamma-butyraldehyde + Hydrogen peroxide + Ammonium | cytosol | - | puuB | -

Subsystem: Alternate Carbon Metabolism